One subsystem of GCF_964251955.1 (pascalaldo/bigg_models_data), a genome-scale metabolic model of an organism or community that the file does not name: 3 reactions and 5 genes.
The model file names no subsystems; reactions are grouped by the subsystem or pathway that their identifiers have in BiGG, VMH, KEGG or MetaCyc, so a group may be only a fragment of its pathway.

reaction | equation | compartment | EC | gene rule | PMID
Acid phosphatase (FMN) | FMN C17H19N4O9P + H2O => Phosphate + Riboflavin C17H20N4O6 | cytosol | 3.1.3.102, 3.1.3.2 | CLOINNGCF_964251955_04825 or CLOINNGCF_964251955_10850 or CLOINNGCF_964251955_16435 | -
GTP cyclohydrolase II | GTP + 3 H2O => 2 5 Diamino 6 hydroxy 4 5 phosphoribosylamino pyrimidine + Formate + 2 H+ + Diphosphate | cytosol | - | CLOINNGCF_964251955_05720 | -
Diaminohydroxyphosphoribosylaminopyrimidine deaminase | 2 5 Diamino 6 hydroxy 4 5 phosphoribosylamino pyrimidine + H2O + H+ => 5-Amino-6-(5'-phosphoribosylamino)uracil + Ammonium | cytosol | - | CLOINNGCF_964251955_05730 | -

Genes: CLOINNGCF_964251955_04825, CLOINNGCF_964251955_10850, CLOINNGCF_964251955_16435, CLOINNGCF_964251955_05730, CLOINNGCF_964251955_05720

Subsystem: Riboflavin metabolism